Cardiolipin Biosynthesis CL(22:5(7Z,10Z,13Z,16Z,19Z)/22:6(4Z,7Z,10Z,13Z,16Z,19Z)/18:1(9Z)/20:3(11Z,14Z,17Z)) (SMP0287763)

Organism: Homo sapiens
Category: Metabolite Pathway / Metabolic

Description:
Cardiolipin (CL) is an important component of the inner mitochondrial membrane where it constitutes about 20% of the total lipid composition. It is essential for the optimal function of numerous enzymes that are involved in mitochondrial energy metabolism (Wikipedia). Cardiolipin biosynthesis occurs mainly in the mitochondria, but there also exists an alternative synthesis route for CDP-diacylglycerol that takes place in the endoplasmic reticulum. This second route may supplement this pathway. All membrane-localized enzymes are coloured dark green in the image. First, dihydroxyacetone phosphate (or glycerone phosphate) from glycolysis is used by the cytosolic enzyme glycerol-3-phosphate dehydrogenase [NAD(+)] to synthesize sn-glycerol 3-phosphate. Second, the mitochondrial outer membrane enzyme glycerol-3-phosphate acyltransferase esterifies an acyl-group to the sn-1 position of sn-glycerol 3-phosphate to form 1-acyl-sn-glycerol 3-phosphate (lysophosphatidic acid or LPA). Third, the enzyme 1-acyl-sn-glycerol-3-phosphate acyltransferase converts LPA into phosphatidic acid (PA or 1,2-diacyl-sn-glycerol 3-phosphate) by esterifying an acyl-group to the sn-2 position of the glycerol backbone. PA is then transferred to the inner mitochondrial membrane to continue cardiolipin synthesis. Fourth, magnesium-dependent phosphatidate cytidylyltransferase catalyzes the conversion of PA into CDP-diacylglycerol. Fifth, CDP-diacylglycerol--glycerol-3-phosphate 3-phosphatidyltransferase synthesizes phosphatidylglycerophosphate (PGP). Sixth, phosphatidylglycerophosphatase and protein-tyrosine phosphatase dephosphorylates PGP to form phosphatidylglycerol (PG). Last, cardiolipin synthase catalyzes the synthesis of cardiolipin by transferring a phosphatidyl group from a second CDP-diacylglycerol to PG. It requires a divalent metal cation cofactor.

Reactions among these elements:
1. Dihydroxyacetone phosphate + NADH => Glycerol 3-phosphate + NAD; enzyme: Glycerol-3-phosphate dehydrogenase [NAD(+)], cytoplasmic (GPD1)
2. Clupanodonoyl-CoA + Glycerol 3-phosphate => Coenzyme A + LysoPA(22:5(7Z,10Z,13Z,16Z,19Z)/0:0); enzyme: Glycerol-3-phosphate acyltransferase (GPAM)
3. LysoPA(22:5(7Z,10Z,13Z,16Z,19Z)/0:0) + Docosahexaenoyl-CoA => PA(22:5(7Z,10Z,13Z,16Z,19Z)/22:6(4Z,7Z,10Z,13Z,16Z,19Z)) + Coenzyme A; enzyme: 1-Acyl-sn-glycerol-3-phosphate acyltransferase epsilon (AGPAT5)
4. Cytidine triphosphate + PA(22:5(7Z,10Z,13Z,16Z,19Z)/22:6(4Z,7Z,10Z,13Z,16Z,19Z)) => Pyrophosphate + CDP-DG(22:5(7Z,10Z,13Z,16Z,19Z)/22:6(4Z,7Z,10Z,13Z,16Z,19Z)); enzyme: Phosphatidate cytidylyltransferase 2 (CDS2)
5. CDP-DG(22:5(7Z,10Z,13Z,16Z,19Z)/22:6(4Z,7Z,10Z,13Z,16Z,19Z)) + Glycerol 3-phosphate => PGP(22:5(7Z,10Z,13Z,16Z,19Z)/22:6(4Z,7Z,10Z,13Z,16Z,19Z)) + Cytidine monophosphate; enzyme: CDP-diacylglycerol--glycerol-3-phosphate 3-phosphatidyltransferase, mitochondrial (PGS1)

Proteins:
Glycerol-3-phosphate dehydrogenase [NAD(+)], cytoplasmic (GPD1, P21695); 1-Acyl-sn-glycerol-3-phosphate acyltransferase epsilon (AGPAT5, Q9NUQ2); Phosphatidate cytidylyltransferase 2 (CDS2, O95674); CDP-diacylglycerol--glycerol-3-phosphate 3-phosphatidyltransferase, mitochondrial (PGS1, Q32NB8); Phosphatidylglycerophosphatase and protein-tyrosine phosphatase 1 (PTPMT1, Q8WUK0); Cardiolipin synthase (CRLS1, Q9UJA2); Glycerol-3-phosphate acyltransferase

Genes in the diagram:
GPAM

Metabolites:
CDP-DG(22:5(7Z,10Z,13Z,16Z,19Z)/22:6(4Z,7Z,10Z,13Z,16Z,19Z)); Clupanodonoyl-CoA; Coenzyme A; Cytidine monophosphate; Cytidine triphosphate; Dihydroxyacetone phosphate; Docosahexaenoyl-CoA; Glycerol 3-phosphate; Hydrogen Ion; LysoPA(22:5(7Z,10Z,13Z,16Z,19Z)/0:0); NAD; NADH; PA(22:5(7Z,10Z,13Z,16Z,19Z)/22:6(4Z,7Z,10Z,13Z,16Z,19Z)); PG(16:0/16:0); PGP(22:5(7Z,10Z,13Z,16Z,19Z)/22:6(4Z,7Z,10Z,13Z,16Z,19Z)); Phosphate; Pyrophosphate; Water

References:
PMID 16678169, PMID 21173190, PMID 22409430, PMID 16460752, PMID 24549054, PMID 7772607, PMID 14702039, PMID 17974005